GCA_030296915.1 (dienerlab/2026_strain_course): pyruvate fermentation to propanoate I
Organism: an organism or community that the file does not name
8 reactions and 3 genes.

1. (S)-2-Methyl-3-oxopropanoyl-CoA:pyruvate carboxyltransferase, EC 2.1.3.1
   Pyruvate + D-methylmalonyl-CoA ⇌ Oxaloacetate + Propionyl-CoA  (cytosol)
   Genes: AP028031_1_1361 or AP028031_1_1365 or AP028031_1_884
   KEGG R00930; MetaNetX MNXR106756

2. fumarate reductase, EC 1.3.5.1
   Fumarate + Menaquinol 8 → Succinate + Menaquinone 8  (cytosol)

3. fumarate reductase complex (i.e. FRD, involved in anaerobic respiration, repressed in aerobic respiration), EC 1.3.5.1
   Succinate + Ubiquinone-8 → Fumarate + Ubiquinol-8  (cytosol)

4. fumarate reductase, EC 1.3.5.1
   Fumarate + 2-Demethylmenaquinol 8 → Succinate + 2-Demethylmenaquinone 8  (cytosol)

5. Succinic dehydrogenase, EC 1.3.5.1
   Succinate + Ubiquinone-6 → Fumarate + Ubiquinol-6  (cytosol)

6. fumarate reductase, EC 1.3.5.1
   Fumarate + Menaquinol6 → Succinate + Menaquinone6  (cytosol)

7. succinate dehydrogenase (menaquinol 7:0 proton), EC 1.3.5.1
   Fumarate [cytosol] + mql7 [extracellular space] ⇌ Succinate [cytosol] + Menaquinone 7 [extracellular space]

8. succinate dehydrogenase (methylmenaquinol 7: 0proton), EC 1.3.5.1
   Fumarate [cytosol] + methymenaquinol 7 [extracellular space] → Succinate [cytosol] + methylmenaquinone 7 [extracellular space]